Universal-model-MNXref-all (YunliEricHsieh/IMIC): Reactions with no subsystem (part 180 of 226)
Organism: an organism or community that the file does not name
64337 reactions.

49487. MNXR117130_c
   H(+) + 2-hydroxybenzoyl-CoA + AMP <-> CoA + 2-hydroxybenzoyl-5'-AMP  (cytosol)

49488. MNXR168925_c
   holo-[non-ribosomal peptide synthase] + 2-hydroxybenzoyl-5'-AMP <-> salicyl-[non-ribosomal peptide synthase] + AMP  (cytosol)

49489. MNXR194077_c
   holo-[non-ribosomal peptide synthase] + ATP + salicylate <-> diphosphate + salicyl-[non-ribosomal peptide synthase] + AMP  (cytosol)

49490. MNXR183545_c
   AMP <-> ACP + 2-hydroxybenzoyl-5'-AMP  (cytosol)

49491. MNXR183157_c
   8 malonyl-CoA + malonamoyl-CoA + ACP <-> 8 CO2 + 9 CoA + 18-Carbamoyl-3,5,7,9,11,13,15,17-octaoxo-octadecanoyl-[acp]  (cytosol)

49492. MNXR183158_c
   10 malonyl-CoA + ACP <-> 10 CO2 + 3,5,7,9,11,13,15,17,19-Nonaoxo-eicosanoyl-[acp] + 10 CoA  (cytosol)

49493. MNXR139684_c
   7,12-Decaketide intermediate 1 + H2O <-> 3,5,7,9,11,13,15,17,19-Nonaoxo-eicosanoyl-[acp]  (cytosol)

49494. MNXR183159_c
   9 malonyl-CoA + propanoyl-CoA + ACP <-> 9 CO2 + 9 CoA + 3,5,7,9,11,13,15,17,19-Nonaoxo-henicosanoyl-[acp]  (cytosol)

49495. MNXR183324_c
   7 malonyl-CoA + Hexanoyl-ACP <-> noranthrone + 7 CO2 + 7 CoA + ACP + 2 H2O  (cytosol)

49496. MNXR177478_c
   acetyl-CoA <-> noranthrone  (cytosol)

49497. MNXR183525_c
   O-(S-docosanoylpantetheine-4'-phosphoryl)-L-serine residue + AMP <-> docosanoyl-AMP + ACP  (cytosol)

49498. MNXR183542_c
   sn-glycerol 3-phosphate + O-(S-tetradecanoylpantetheine-4'-phosphoryl)-L-serine residue <-> 1-tetradecanoyl-sn-glycerol 3-phosphate + ACP  (cytosol)

49499. MNXR185800_c
   O-(S-tetradecanoylpantetheine-4'-phosphoryl)-L-serine residue + 1-tetradecanoyl-sn-glycerol 3-phosphate <-> 1,2-ditetradecanoyl-sn-glycero-3-phosphate + ACP  (cytosol)

49500. MNXR183553_c
   pyoluteorin + ACP + H2O <-> PltL-Pre-Pyoluteorin  (cytosol)

49501. MNXR187223_c
   PltL-Cl2-pyrrole-2-carboxylate + 3 malonyl-CoA + NADPH <-> PltL-Pre-Pyoluteorin + 3 CO2 + NADP(+) + 3 CoA  (cytosol)

49502. MNXR172931_c
   H(+) + NADPH + tert-butyl hydroperoxide <-> tert-butanol + NADP(+) + H2O  (cytosol)

49503. MNXR132942_c
   tert-butanol + R'C(R)S-S(R)CR' + H2O <-> 2 R'C(R)SH + tert-butyl hydroperoxide  (cytosol)

49504. MNXR146836_c
   H2O2 + R'C(R)S-S(R)CR' <-> O2 + 2 R'C(R)SH  (cytosol)

49505. MNXR172927_c
   Oxidized o-dianisidine + tert-butanol + H2O <-> 3,3'-Dimethoxybenzidine + tert-butyl hydroperoxide  (cytosol)

49506. MNXR172928_c
   Oxidized o-dianisidine + 2 H2O <-> 3,3'-Dimethoxybenzidine + H2O2  (cytosol)

49507. MNXR195174_c
   Oxidized o-dianisidine + 2 H2O <-> 3,3'-Dimethoxybenzidine + O2  (cytosol)

49508. MNXR172929_c
   1,2,3-trihydroxybenzene + tert-butyl hydroperoxide <-> tert-butanol + 3-Hydroxy-1,2-benzoquinone + H2O  (cytosol)

49509. MNXR172930_c
   2,2'-azino-bis-(3-ethylbenzothiazoline-6-sulfonate) + tert-butyl hydroperoxide <-> Oxidized 2,2'-azino-bis(3-ethylbenzthiazoline-6-sulfonic acid) + tert-butanol + H2O  (cytosol)

49510. MNXR131505_c
   2,2'-azino-bis-(3-ethylbenzothiazoline-6-sulfonate) + O2 <-> Oxidized 2,2'-azino-bis(3-ethylbenzthiazoline-6-sulfonic acid) + 2 H2O  (cytosol)

49511. MNXR132943_c
   2,2'-azino-bis-(3-ethylbenzothiazoline-6-sulfonate) + H2O2 <-> Oxidized 2,2'-azino-bis(3-ethylbenzthiazoline-6-sulfonic acid) + 2 H2O  (cytosol)

49512. MNXR172961_c
   Unknown + NADP(+) + H2O <-> (S)-rosmarinic acid + O2 + NADPH  (cytosol)

49513. MNXR172972_c
   H(+) + flucloxacillin + O2 + NADPH <-> NADP(+) + 5-Hydroxymethylflucloxacillin + H2O  (cytosol)

49514. MNXR173021_c
   4-Phospho-L-malate + NADPH <-> 2-Hydroxy-4-oxobutanoic acid + NADP(+) + phosphate  (cytosol)

49515. MNXR173027_c
   5,6,7,8-tetrahydrobiopterin + 2 NADP(+) <-> 2 H(+) + L-erythro-biopterin + 2 NADPH  (cytosol)

49516. MNXR192750_c
   H(+) + L-erythro-biopterin + NADPH <-> NADP(+) + L-erythro-7,8-dihydrobiopterin  (cytosol)

49517. MNXR173192_c
   alpha-D-xylose + NADP(+) <-> H(+) + D-xylono-1,5-lactone + NADPH  (cytosol)

49518. MNXR147656_c
   H(+) + D-xylonate <-> D-xylono-1,5-lactone + H2O  (cytosol)

49519. MNXR171291_c
   D-xylose + O2 <-> D-xylono-1,5-lactone + H2O2  (cytosol)

49520. MNXR173190_c
   H(+) + NADH + D-xylono-1,5-lactone <-> alpha-D-xylose + NAD(+)  (cytosol)

49521. MNXR173197_c
   alpha-D-xylose <-> H2O  (cytosol)

49522. MNXR173483_c
   alpha-D-xylose <-> 1,4-beta-D-Xylan + H2O  (cytosol)

49523. MNXR173484_c
   beta-D-xylose <-> 1,4-beta-D-Xylan + H2O  (cytosol)

49524. MNXR173719_c
   H(+) + NADH + alpha-D-xylose <-> xylitol + NAD(+)  (cytosol)

49525. MNXR173720_c
   H(+) + NADH + beta-D-xylose <-> xylitol + NAD(+)  (cytosol)

49526. MNXR182435_c
   H(+) + beta-D-ribofuranose + NADPH <-> NADP(+) + xylitol  (cytosol)

49527. MNXR173428_c
   NADH + acetyl-CoA + malonyl-CoA + NADPH <-> Long-chain acyl-CoA + CO2 + NADP(+) + CoA + NAD(+) + H2O  (cytosol)

49528. MNXR173717_c
   a wax ester <-> Long-chain acyl-CoA  (cytosol)

49529. MNXR182980_c
   acetyl-CoA + malonyl-CoA + 2 NADPH <-> Long-chain acyl-CoA + CO2 + 2 NADP(+) + CoA + H2O  (cytosol)

49530. MNXR173493_c
   8,8a-Deoxyoleandolide + 7 CO2 + 6 NADP(+) + 7 CoA + H2O <-> 13 H(+) + malonyl-CoA + 6 NADPH + 6 (R)-methylmalonyl-CoA  (cytosol)

49531. MNXR164754_c
   H(+) + malonyl-CoA + dotriacontanoyl-CoA <-> CO2 + CoA + 3-oxotetratriacontanoyl-CoA  (cytosol)

49532. MNXR164758_c
   H(+) + malonyl-CoA + tetratriacontanoyl-CoA <-> CO2 + CoA + 3-oxohexatriacontanoyl-CoA  (cytosol)

49533. MNXR164775_c
   H(+) + (15Z)-tetracosenoyl-CoA + malonyl-CoA <-> CO2 + CoA + (17Z)-3-oxohexacosenoyl-CoA  (cytosol)

49534. MNXR164844_c
   a holo [BryU acyl-carrier protein] + malonyl-CoA <-> a malonyl-[BryU acyl-carrier protein] + CoA  (cytosol)

49535. MNXR164843_c
   an acetyl-[BryU acyl-carrier protein] + CO2 <-> a malonyl-[BryU acyl-carrier protein]  (cytosol)

49536. MNXR164858_c
   a malonyl[PedN acyl-carrier protein] + CoA <-> a holo [PedN acyl-carrier protein] + malonyl-CoA  (cytosol)

49537. MNXR165170_c
   malonyl-CoA + 3beta,14beta,21-trihydroxy-5beta-pregnane-20-one <-> CoA + 3beta,14beta-dihydroxy-5beta-pregnane-20-one-21-O-malonylhemiester  (cytosol)

49538. MNXR165167_c
   CO2 + (20,21)-dihydro-20-hydroxydigitoxigenin <-> H(+) + 3beta,14beta-dihydroxy-5beta-pregnane-20-one-21-O-malonylhemiester  (cytosol)

49539. MNXR165203_c
   2 malonyl-CoA + an [acp] domain within a polyketide synthase + (E)-cinnamoyl-CoA <-> 2 CO2 + 3 CoA + (6E)-3,5-dioxo-7-phenylhept-6-enoyl-[styrylpyrone synthase]  (cytosol)

49540. MNXR165204_c
   an [acp] domain within a polyketide synthase + (E)-4-hydroxy-6-(styryl)pyran-2-one <-> (6E)-3,5-dioxo-7-phenylhept-6-enoyl-[styrylpyrone synthase]  (cytosol)

49541. MNXR165774_c
   malonyl-CoA + an anthocyanidin 3-O-beta-D-glucoside <-> an anthocyanidin 3-O-(6-O-malonyl-beta-D-glucoside) + CoA  (cytosol)

49542. MNXR166068_c
   malonyl-CoA + a flavonol 3-O-beta-D-glucoside <-> CoA + a flavonol 3-O-(6-O-malonyl-beta-D-glucoside)  (cytosol)

49543. MNXR166143_c
   8 H(+) + 10 malonyl-CoA <-> 10 CO2 + 10 CoA + tetracenomycin F2 + 2 H2O  (cytosol)

49544. MNXR167541_c
   H(+) + tetracenomycin F2 <-> tetracenomycin F1 + H2O  (cytosol)

49545. MNXR149658_c
   H(+) + tetracenomycin D3 + H2O <-> tetracenomycin F1 + O2  (cytosol)

49546. MNXR149660_c
   tetracenomycin F1 methyl ester <-> tetracenomycin F1  (cytosol)

49547. MNXR149662_c
   tetracenomycin F1 <-> Decarboxytetracenomycin F1  (cytosol)

49548. MNXR134727_c
   CO2 + Decarboxytetracenomycin F1 <-> H(+) + tetracenomycin F1  (cytosol)

49549. MNXR134723_c
   tetracenomycin D3 <-> tetracenomycin F1  (cytosol)

49550. MNXR134728_c
   elloramycin A <-> tetracenomycin F1  (cytosol)

49551. MNXR149659_c
   H(+) + tetracenomycin D3 + H2O <-> tetracenomycin F1 + O2  (cytosol)

49552. MNXR149661_c
   tetracenomycin F1 methyl ester <-> tetracenomycin F1  (cytosol)

49553. MNXR149663_c
   tetracenomycin F1 <-> Decarboxytetracenomycin F1  (cytosol)

49554. MNXR167048_c
   H(+) + malonyl-CoA + 11-methyldodecanoyl-CoA <-> CO2 + CoA + 3-oxoisopentadecanoyl-CoA  (cytosol)

49555. MNXR167175_c
   H(+) + (11Z)-eicosenoyl-CoA + malonyl-CoA <-> CO2 + (13Z)-3-oxodocosenoyl-CoA + CoA  (cytosol)

49556. MNXR167176_c
   H(+) + (13Z)-docosenoyl-CoA + malonyl-CoA <-> CO2 + (15Z)-3-oxotetracosenoyl-CoA + CoA  (cytosol)

49557. MNXR167227_c
   H(+) + malonyl-CoA + (11Z,14Z,17Z,20Z)-hexacosatetraenoyl-CoA <-> CO2 + (13Z,16Z,19Z,22Z)-3-oxooctacosatetraenoyl-CoA + CoA  (cytosol)

49558. MNXR167264_c
   H(+) + (8Z,11Z,14Z)-eicosatrienoyl-CoA + malonyl-CoA <-> CO2 + 3-oxo-(10Z,13Z,16Z)-docosatrienoyl-CoA + CoA  (cytosol)

49559. MNXR167265_c
   H(+) + malonyl-CoA + (10Z,13Z,16Z,19Z)-docosatetraenoyl-CoA <-> CO2 + 3-oxo-(12Z,15Z,18Z,21Z)-tetracosatetraenoyl-CoA + CoA  (cytosol)

49560. MNXR167451_c
   malonamoyl-[OxyC ACP] + 8 malonyl-CoA <-> 18-carbamoyl-3,5,7,9,11,13,15,17-octaoxooctadecanoyl-[OxyC ACP] + 8 CO2 + 8 CoA  (cytosol)

49561. MNXR168416_c
   H(+) + malonyl-CoA + triacontanoyl-CoA <-> CO2 + 3-oxo-dotriacontanoyl-CoA + CoA  (cytosol)

49562. MNXR168487_c
   2 H(+) + 2 malonyl-CoA + hexadecanoyl-CoA <-> 2 CO2 + 4-hydroxy-6-pentadecylpyran-2-one + 3 CoA  (cytosol)

49563. MNXR168489_c
   3 H(+) + 3 malonyl-CoA + hexadecanoyl-CoA <-> 3 CO2 + 4-hydroxy-6-(2-oxoheptadecyl)pyran-2-one + 4 CoA  (cytosol)

49564. MNXR168493_c
   2 H(+) + octanoyl-CoA + 2 malonyl-CoA <-> 2 CO2 + 4-hydroxy-6-heptylpyran-2-one + 3 CoA  (cytosol)

49565. MNXR168751_c
   2 H(+) + 2 malonyl-CoA + 3-hydroxytetradecanoyl-CoA <-> 2 CO2 + 4-hydroxy-6-(2-hydroxytridecyl)-pyran-2-one + 3 CoA  (cytosol)

49566. MNXR168752_c
   2 H(+) + 2 malonyl-CoA + 12-hydroxyoctadecanoyl-CoA <-> 2 CO2 + 4-hydroxy-6-(11-hydroxyheptadecyl)-pyran-2-one + 3 CoA  (cytosol)

49567. MNXR168753_c
   2 H(+) + 2 malonyl-CoA + 16-hydroxyhexadecanoyl-CoA <-> 2 CO2 + 4-hydroxy-6-(15-hydroxypentadecyl)-pyran-2-one + 3 CoA  (cytosol)

49568. MNXR168754_c
   2 H(+) + 2 malonyl-CoA + 9-decenoyl-CoA <-> 2 CO2 + 4-hydroxy-6-(non-8-en-1-yl)-pyran-2-one + 3 CoA  (cytosol)

49569. MNXR168755_c
   2 H(+) + 2 malonyl-CoA + 15-hydroxypentadecanoyl-CoA <-> 2 CO2 + 4-hydroxy-6-(14-hydroxytetradecyl)-pyran-2-one + 3 CoA  (cytosol)

49570. MNXR168756_c
   2 H(+) + 2 malonyl-CoA + 2-methylhexadecanoyl-CoA <-> 2 CO2 + 6-(hexadecan-2-yl)-4-hydroxy-pyran-2-one + 3 CoA  (cytosol)

49571. MNXR168758_c
   2 H(+) + 2 malonyl-CoA + 12-methyloctadecanoyl-CoA <-> 2 CO2 + 4-hydroxy-6-(11-methylheptadecyl)-pyran-2-one + 3 CoA  (cytosol)

49572. MNXR168759_c
   2 H(+) + 2 malonyl-CoA + 12-methyltridecanoyl-CoA <-> 2 CO2 + 4-hydroxy-6-(11-methyldodecyl)-pyran-2-one + 3 CoA  (cytosol)

49573. MNXR168766_c
   3 H(+) + 3 malonyl-CoA + 12-hydroxyoctadecanoyl-CoA <-> 3 CO2 + 4-hydroxy-6-(13-hydroxy-2-oxononadecyl)pyran-2-one + 4 CoA  (cytosol)

49574. MNXR168767_c
   3 H(+) + 3 malonyl-CoA + 16-hydroxyhexadecanoyl-CoA <-> 3 CO2 + 4-hydroxy-6-(17-hydroxy-2-oxoheptadecyl)pyran-2-one + 4 CoA  (cytosol)

49575. MNXR168768_c
   3 H(+) + 3 malonyl-CoA + 9-decenoyl-CoA <-> 3 CO2 + 4-hydroxy-6-(2-oxoundec-10-en-1-yl)pyran-2-one + 4 CoA  (cytosol)

49576. MNXR168769_c
   3 H(+) + 3 malonyl-CoA + 15-hydroxypentadecanoyl-CoA <-> 3 CO2 + 4-hydroxy-6-(16-hydroxy-2-oxohexadecyl)pyran-2-one + 4 CoA  (cytosol)

49577. MNXR168770_c
   3 H(+) + 3 malonyl-CoA + 2-methylhexadecanoyl-CoA <-> 3 CO2 + 4-hydroxy-6-(3-methyl-2-oxoheptadecyl)pyran-2-one + 4 CoA  (cytosol)

49578. MNXR168772_c
   3 H(+) + 3 malonyl-CoA + 12-methyloctadecanoyl-CoA <-> 3 CO2 + 4-hydroxy-6-(13-methyl-2-oxononadecyl)pyran-2-one + 4 CoA  (cytosol)

49579. MNXR168773_c
   3 H(+) + 3 malonyl-CoA + 12-methyltridecanoyl-CoA <-> 3 CO2 + 4-hydroxy-6-(13-methyl-2-oxotetradecyl)pyran-2-one + 4 CoA  (cytosol)

49580. MNXR169065_c
   3 H(+) + 3 malonyl-CoA + 3-(3-hydroxyphenyl)-propanoyl-CoA <-> 4 CO2 + 3,3',5-trihydroxybibenzyl + 4 CoA  (cytosol)

49581. MNXR169466_c
   malonyl-CoA + an acyl-CoA <-> CO2 + CoA + a 3-oxoacyl-CoA  (cytosol)

49582. MNXR171191_c
   malonyl-CoA + a flavonol 7-O-beta-D-glucoside <-> CoA + a flavonol 7-O-(6-O-malonyl-beta-D-glucoside)  (cytosol)

49583. MNXR171848_c
   6 H(+) + acetyl-CoA + 6 malonyl-CoA <-> YWA1 + 6 CO2 + 7 CoA + H2O  (cytosol)

49584. MNXR120503_c
   YWA1 <-> H(+) + norrubrofusarin + H2O  (cytosol)

49585. MNXR171855_c
   4 norrubrofusarin + O2 <-> 2 ustilaginoidin A + 2 H2O  (cytosol)

49586. MNXR187196_c
   CPD-18240 <-> YWA1 + ACP + H2O  (cytosol)

49587. MNXR183587_c
   diphosphate + AMP <-> glycine + ATP + ACP  (cytosol)

49588. MNXR173042_c
   tRNA(Gly) + glycine + ATP <-> diphosphate + AMP + Glycyl-tRNA(Gly)  (cytosol)

49589. MNXR175491_c
   glycine + ACYL-COA <-> CPD-426 + CoA  (cytosol)

49590. MNXR177953_c
   L-alanine + nicotinamide + ADP-5-ethyl-4-methylthiazole-2-carboxylate + 3 H2O <-> glycine + L-cysteine + NAD(+)  (cytosol)

49591. MNXR178367_c
   glycine + EG11149-MONOMER <-> MONOMER0-941  (cytosol)

49592. MNXR178493_c
   glycine + PD00339 <-> CPLX0-8060  (cytosol)

49593. MNXR179173_c
   L-alanine + glycine <-> L-ala-gly + H2O  (cytosol)

49594. MNXR179178_c
   glycine + L-glutamate <-> gly-L-gly + H2O  (cytosol)

49595. MNXR179179_c
   glycine + L-methionine <-> gly-L-met + H2O  (cytosol)

49596. MNXR179181_c
   glycine + L-glutamine <-> gly-L-gln + H2O  (cytosol)

49597. MNXR179918_c
   0.153 L-alanine + 0.509 L-leucine + 0.091 L-histidine + 0.414 L-aspartate + 0.762 L-proline + 0.175 L-threonine + 0.249 L-valine + 0.044 glycine + 0.464 L-isoleucine + 0.612 L-serine + 0.123 L-methionine + 0.096 L-arginine + 0.527 L-glutamate + 0.004 L-tryptophan + 0.313 L-phenylalanine + 0.244 L-tyrosine + 0.031 L-cystine <-> 5 L-lysine + Protein  (cytosol)

49598. MNXR168393_c
   cytidine(34) in tRNA(Ile2) + L-lysine + ATP <-> lysidine(34) in tRNA(Ile2) + diphosphate + AMP  (cytosol)

49599. MNXR171339_c
   L-lysine + 4-aminobutanoate <-> N(2)-(4-aminobutanoyl)-L-lysine + H2O  (cytosol)

49600. MNXR171996_c
   dynorphin A-(1-13) + H2O <-> dynorphin A-(1-12) + L-lysine  (cytosol)

49601. MNXR172339_c
   Ser-Pro-Npa-Arg + 2ABz-Arg-Pro-Gly + L-lysine <-> 2ABz-Arg-Pro-Gly-Lys-Ser-Pro-Npa-Arg + H2O  (cytosol)

49602. MNXR173774_c
   L-lysine + [tRNA(Ile2)]-cytidine34 + ATP <-> diphosphate + AMP + [tRNA(Ile2)]-lysidine34 + H2O  (cytosol)

49603. MNXR175236_c
   L-lysine + ATP + a tRNAPyl <-> diphosphate + Lysyl-PYL-tRNAs + AMP  (cytosol)

49604. MNXR178448_c
   L-lysine + CPLX0-7669 <-> CPLX0-7670  (cytosol)

49605. MNXR180620_c
   L-lysine <-> L-Lysine_biomass  (cytosol)

49606. MNXR179667_c
   L-Lysine_biomass + a tRNALys <-> L-Lysyl-tRNA  (cytosol)

49607. MNXR179935_c
   C00047_biomass + a tRNALys <-> L-Lysyl-tRNA  (cytosol)

49608. MNXR184874_c
   L-lysine + ATP + a tRNALys <-> diphosphate + AMP  (cytosol)

49609. MNXR186889_c
   H(+) + lisdexamfetamine + H2O <-> L-lysine + (S)-amphetamine  (cytosol)

49610. MNXR187052_c
   Peptides-holder + L-lysine <-> Peptide-with-C-terminal-Lysine + H2O  (cytosol)

49611. MNXR187010_c
   N-Terminal amino acid + Peptide-with-C-terminal-Lysine <-> Peptide-containing-Lysine + H2O  (cytosol)

49612. MNXR187385_c
   a proteinogenic amino acid + L-lysine <-> Xaa-Lys + H2O  (cytosol)

49613. MNXR188031_c
   L-lysine + N-Terminal amino acid <-> Peptide-with-N-terminal-Lysine + H2O  (cytosol)

49614. MNXR188327_c
   H(+) + L-lysine <-> CO2 + cadaverine  (cytosol)

49615. MNXR193130_c
   H(+) + NADH + 4-aminobutanal + cadaverine <-> N-(4-aminobutyl)-cadaverine + NAD(+) + H2O  (cytosol)

49616. MNXR193131_c
   N-(4-aminobutyl)-cadaverine + NH4(+) <-> putrescine + cadaverine  (cytosol)

49617. MNXR179380_c
   putrescine + CO2 + NH4(+) <-> N-carbamoylputrescine  (cytosol)

49618. MNXR95529_c
   N-carbamoylputrescine + NH4(+) <-> agmatine + H2O  (cytosol)

49619. MNXR113832_c
   [tRNA(Ile2)]-2-agmatinylcytidine34 + AMP + 2 phosphate <-> [tRNA(Ile2)]-cytidine34 + ATP + agmatine + H2O  (cytosol)

49620. MNXR183421_c
   [tRNA(Ile2)]-cytidine34 + ATP + agmatine + H2O <-> AMP + [tRNA(Ile2)]-2-agmatinylcytidine34 + 2 phosphate  (cytosol)

49621. MNXR118627_c
   a cytidine34 in tRNAIle2 + ATP + agmatine + H2O <-> an agmatinylcytidine34 in tRNAIle2 + AMP + 2 phosphate  (cytosol)

49622. MNXR187804_c
   an agmatinylcytidine34 in tRNAIle2 + AMP + 2 phosphate <-> ATP + agmatine + a cytidine1402 in 16S rRNA + H2O  (cytosol)

49623. MNXR147297_c
   H(+) + ADP + Phosphoagmatine <-> ATP + agmatine  (cytosol)

49624. MNXR147298_c
   2 H(+) + ADP + N(4)-phosphoagmatine <-> ATP + agmatine  (cytosol)

49625. MNXR168367_c
   cytidine(34) in tRNA(Ile2) + ATP + agmatine + H2O <-> 2-agmatinylcytidine(34) in tRNA(Ile2) + AMP + 2 phosphate  (cytosol)

49626. MNXR95554_c
   urea + putrescine <-> agmatine + H2O  (cytosol)

49627. MNXR95940_c
   CO2 + agmatine <-> H(+) + L-arginine  (cytosol)

49628. MNXR164366_c
   a holo-[L-arginyl-carrier protein] + ATP + L-arginine <-> diphosphate + AMP + O-[S-(L-arginyl)pantetheine-4'-phosphoryl]serine residue  (cytosol)

49629. MNXR164365_c
   a holo-[L-arginyl-carrier protein] + L-arginyl-AMP <-> AMP + O-[S-(L-arginyl)pantetheine-4'-phosphoryl]serine residue  (cytosol)

49630. MNXR186932_c
   O-[S-2,3-dihydroxybenzoylpantetheine-4'-phosphoryl]-L-serine residue + O-[S-(L-arginyl)pantetheine-4'-phosphoryl]serine residue <-> ACP + a 2,3-dihydroxybenzoyl-L-arginyl-[L-arginyl-carrier protein]  (cytosol)

49631. MNXR183630_c
   acetyl-CoA + ACP <-> CoA  (cytosol)

49632. MNXR183705_c
   octadecanoyl-CoA + ACP <-> a stearoyl-[acp] + CoA  (cytosol)

49633. MNXR180687_c
   NADH + trans-octadec-2-enoyl-[acyl-carrier protein] <-> a stearoyl-[acp] + NAD(+)  (cytosol)

49634. MNXR185720_c
   4 (S)-methylmalonyl-CoA + a stearoyl-[acp] + 8 NADPH <-> 4 CO2 + C30-mycocerosyl-[mycocerosic acid synthase] + 8 NADP(+) + 4 CoA + 4 H2O  (cytosol)

49635. MNXR186572_c
   C30-mycocerosyl-[mycocerosic acid synthase] + H2O <-> C30 mycocerosate + ACP  (cytosol)

49636. MNXR183722_c
   L-glutamyl-glutamyl-carrier-proteins + diphosphate + AMP <-> ATP + ACP + L-glutamate  (cytosol)

49637. MNXR183799_c
   L-alanyl-SfmA + diphosphate + AMP <-> L-alanine + ATP + ACP  (cytosol)

49638. MNXR163953_c
   L-alanine + ATP + a jasmonate <-> H(+) + diphosphate + AMP + (+)-7-epi-jasmonoyl-L-alanine  (cytosol)

49639. MNXR185981_c
   L-alanine + ATP + jasmonate <-> H(+) + diphosphate + AMP + (+)-7-epi-jasmonoyl-L-alanine  (cytosol)

49640. MNXR164352_c
   an L-alanyl-[L-alanyl-carrier protein] + diphosphate + AMP <-> a holo-[L-alanyl-carrier protein] + L-alanine + ATP  (cytosol)

49641. MNXR164350_c
   an L-alanyl-[L-alanyl-carrier protein] + AMP <-> a holo-[L-alanyl-carrier protein] + L-alanyl-5'-AMP  (cytosol)

49642. MNXR185552_c
   L-alanyl-alanyl-carrier-protein + AMP <-> L-alanyl-5'-AMP + ACP  (cytosol)

49643. MNXR186140_c
   L-alanyl-5'-AMP + ACP <-> AMP  (cytosol)

49644. MNXR192795_c
   L-Alanyl-[PCP] + AMP <-> Peptidyl-carrier protein + L-alanyl-5'-AMP  (cytosol)

49645. MNXR192711_c
   diphosphate + L-Arginyl-[pcp] + AMP <-> Peptidyl-carrier protein + ATP + L-arginine  (cytosol)

49646. MNXR192712_c
   L-Arginyl-[pcp] + AMP <-> Peptidyl-carrier protein + L-arginyl-AMP  (cytosol)

49647. MNXR192792_c
   Glycyl-[PCP] + AMP <-> Peptidyl-carrier protein + glycyl-5'-AMP  (cytosol)

49648. MNXR192793_c
   diphosphate + Glycyl-[PCP] + AMP <-> Peptidyl-carrier protein + glycine + ATP  (cytosol)

49649. MNXR192796_c
   L-alanine + Peptidyl-carrier protein + ATP <-> diphosphate + L-Alanyl-[PCP] + AMP  (cytosol)

49650. MNXR192797_c
   L-Glutamyl-[PCP] + AMP <-> Peptidyl-carrier protein + L-glutamyl-5'-AMP  (cytosol)

49651. MNXR192798_c
   diphosphate + L-Glutamyl-[PCP] + AMP <-> Peptidyl-carrier protein + ATP + L-glutamate  (cytosol)

49652. MNXR175242_c
   an L-glutaminyl-[tRNAGln] + ADP + L-glutamate + phosphate <-> ATP + L-glutamine + L-glutamyl-tRNAGln  (cytosol)

49653. MNXR171393_c
   H(+) + diphosphate + AMP + 4-(2,4-dichlorophenoxy)butanoyl-L-glutamine <-> ATP + 4-(2,4-dichlorophenoxy)butanoate + L-glutamine  (cytosol)

49654. MNXR171426_c
   L-glutamine + 3-hydroxy-3-methylhexanoate <-> N(2)-(3-hydroxy-3-methylhexanoyl)-L-glutaminate + H2O  (cytosol)

49655. MNXR171427_c
   (2E)-3-methylhex-2-enoate + L-glutamine <-> N(2)-[(2E)-3-methylhex-2-enoyl]-L-glutaminate + H2O  (cytosol)

49656. MNXR172535_c
   (CN,aq)Cobyrinate a,c-diamide + 2 ADP + 2 glutamate + 2 phosphate <-> (CN,aq)Cobyrinate + 2 ATP + 2 L-glutamine + 2 H2O  (cytosol)

49657. MNXR172536_c
   (CN,aq)Cobyrinate a,c-diamide + ADP + glutamate + phosphate <-> (CN,aq)Cobyrinate c-monoamide + ATP + L-glutamine + H2O  (cytosol)

49658. MNXR172612_c
   N-Acetyl-L-glutamine + CoA <-> acetyl-CoA + L-glutamine  (cytosol)

49659. MNXR169072_c
   acetyl-CoA + L-methionine sulfone <-> H(+) + N-acetyl-L-methionine sulfone + CoA  (cytosol)

49660. MNXR169073_c
   acetyl-CoA + L-methionine sulfoximine <-> H(+) + N-acetyl-L-methionine sulfoximine + CoA  (cytosol)

49661. MNXR169170_c
   H(+) + N-acetyl-L-glutamate 5-semialdehyde + CoA <-> L-glutamate 5-semialdehyde + acetyl-CoA  (cytosol)

49662. MNXR153703_c
   L-glutamate 5-semialdehyde <-> H(+) + (S)-1-pyrroline-5-carboxylate + H2O  (cytosol)

49663. MNXR143691_c
   (S)-1-pyrroline-5-carboxylate + guanidine + H2O <-> L-Hydroxyarginine  (cytosol)

49664. MNXR153704_c
   L-glutamate 5-semialdehyde <-> (S)-1-pyrroline-5-carboxylate  (cytosol)

49665. MNXR177120_c
   (S)-1-pyrroline-5-carboxylate + a reduced unknown two electron carrier <-> L-proline + Acceptor  (cytosol)

49666. MNXR179135_c
   L-proline + NH4(+) <-> H(+) + ornithine  (cytosol)

49667. MNXR179124_c
   carbamoyl phosphate + ornithine <-> L-citrulline + phosphate  (cytosol)

49668. MNXR179312_c
   CO2 + NH4(+) + L-ornithine <-> L-citrulline  (cytosol)

49669. MNXR180479_c
   2 H(+) + 2 ADP + L-citrulline + L-glutamate + 2 phosphate <-> 2 ATP + L-glutamine + hydrogencarbonate + ornithine + H2O  (cytosol)

49670. MNXR173605_c
   6'''-deamino-6'''-oxoneomycin C + L-glutamine <-> 2-oxoglutaramate + neomycin C  (cytosol)

49671. MNXR119520_c
   2-oxoglutaramate <-> 2-hydroxy-5-oxoproline  (cytosol)

49672. MNXR194560_c
   2-oxoglutaramate + (2S)-2-aminobutanoate <-> 2-oxobutanoate + L-glutamine  (cytosol)

49673. MNXR177687_c
   alpha-aminobutyric acid + oxo group <-> 2-oxobutanoate + an aminated amino group donor  (cytosol)

49674. MNXR182568_c
   2-oxobutanoate + L-serine <-> H(+) + N-acetyl-L-glutamate + H2O  (cytosol)

49675. MNXR182569_c
   L-threonine + (R)-lactate <-> N-acetyl-L-glutamate + H2O  (cytosol)

49676. MNXR182570_c
   L-threonine + (S)-lactate <-> N-acetyl-L-glutamate + H2O  (cytosol)

49677. MNXR182571_c
   L-threonine + pyruvate <-> H(+) + N-acetyl-L-glutamate + H2O  (cytosol)

49678. MNXR190531_c
   acetyl-CoA + L-glutamate <-> H(+) + CoA + N-acetyl-L-glutamate  (cytosol)

49679. MNXR95256_c
   N-acetyl-L-glutamyl 5-phosphate + ADP <-> ATP + N-acetyl-L-glutamate  (cytosol)

49680. MNXR186725_c
   propanoyl-CoA + CO2 + 2 Reduced-ferredoxins <-> 2-oxobutanoate + 2 Oxidized-ferredoxins + CoA  (cytosol)

49681. MNXR188447_c
   2-methyl-3-oxosuccinate <-> CO2 + 2-oxobutanoate  (cytosol)

49682. MNXR188557_c
   NADH + propanoyl-CoA + CO2 <-> 2-oxobutanoate + CoA + NAD(+)  (cytosol)

49683. MNXR188559_c
   propanoyl-CoA + formate <-> 2-oxobutanoate + CoA  (cytosol)

49684. MNXR188682_c
   propanoyl-CoA + CO2 + 2 Ferredoxin (reduced) 2[4Fe-4S] <-> 2-oxobutanoate + CoA + 2 Ferredoxin (oxidized) 2[4Fe-4S]  (cytosol)

49685. MNXR189543_c
   H(+) + NADH + 2-oxobutanoate <-> (2S)-hydroxybutanoate + NAD(+)  (cytosol)

49686. MNXR172243_c
   H(+) + NADH + L-kynurenine + O2 <-> 3-hydroxy-L-kynurenine + NAD(+) + H2O  (cytosol)

49687. MNXR120636_c
   3-hydroxy-D-kynurenine <-> 3-hydroxy-L-kynurenine  (cytosol)

49688. MNXR193784_c
   uncyclized xanthommatin + 6 H2O <-> 2 3-hydroxy-L-kynurenine + 3 H2O2  (cytosol)

49689. MNXR194520_c
   L-alanine + xanthurenate + H2O <-> pyruvate + 3-hydroxy-L-kynurenine  (cytosol)

49690. MNXR176069_c
   petiveriin + H2O <-> pyruvate + NH4(+) + phenylmethanesulfenate  (cytosol)

49691. MNXR176470_c
   homoisoalliin + H2O <-> pyruvate + NH4(+) + (E)-1-butenesulfenate  (cytosol)

49692. MNXR177336_c
   pyruvate + propanal <-> (3Z)-4-hydroxy-2-oxohexenoate  (cytosol)

49693. MNXR177335_c
   (4E)-2-oxo-hex-4-enoate + H2O <-> (3Z)-4-hydroxy-2-oxohexenoate  (cytosol)

49694. MNXR178277_c
   L-alanine + 5-oxooctanal <-> H2 + 8-aminooctan-4-one + pyruvate  (cytosol)

49695. MNXR176353_c
   H2 + Oxidized-hydrogenase-3 <-> Reduced-hydrogenase-3  (cytosol)

49696. MNXR176352_c
   CO2 + Reduced-hydrogenase-3 <-> formate + Oxidized-hydrogenase-3  (cytosol)

49697. MNXR173952_c
   CO2 + Reduced-cytochromes-c553 <-> formate + Oxidized-cytochromes-c553  (cytosol)

49698. MNXR176193_c
   2 H(+) + 4alpha,14alpha-dimethyl-5alpha-cholesta-8,24-dien-3beta-ol + 3 O2 + 3 NADPH <-> 4alpha-methyl-5alpha-cholesta-8,14,24-trien-3beta-ol + formate + 3 NADP(+) + 4 H2O  (cytosol)

49699. MNXR192922_c
   4alpha-methyl-5alpha-cholesta-8,14,24-trien-3beta-ol + formate + an oxidized flavin + H2O <-> 14alpha-formyl-4alpha-methyl-5alpha-cholesta-8,24-dien-3beta-ol + a reduced flavin + O2  (cytosol)

49700. MNXR192921_c
   4alpha-methyl-14alpha-hydroxymethyl-5alpha-cholesta-8,24-dien-3beta-ol + a reduced flavin + O2 <-> 14alpha-formyl-4alpha-methyl-5alpha-cholesta-8,24-dien-3beta-ol + an oxidized flavin + 2 H2O  (cytosol)

49701. MNXR164564_c
   germacra-1(10),4,11(13)-trien-12-oate + a reduced flavin + O2 <-> an oxidized flavin + 8alpha-hydroxygermacra-1(10),4,11(13)-trien-12-oate + H2O  (cytosol)

49702. MNXR164565_c
   germacra-1(10),4,11(13)-trien-12-oate + a reduced flavin + O2 <-> an oxidized flavin + 8-epi-inunolide + 2 H2O  (cytosol)

49703. MNXR164566_c
   8beta-hydroxygermacra-1(10),4,11(13)-trien-12-oate + a reduced flavin + O2 <-> an oxidized flavin + 6alpha,8beta-hydroxygermacra-1(10),4,11(13)-trien-12-oate + H2O  (cytosol)

49704. MNXR164633_c
   a reduced flavin + O2 + (S)-2-methylscoulerine <-> an oxidized flavin + dihydroberbine + 2 H2O  (cytosol)

49705. MNXR164779_c
   a reduced flavin + O2 + an ultra-long-chain fatty acid <-> an oxidized flavin + an ultra-long-chain omega-hydroxy fatty acid + H2O  (cytosol)

49706. MNXR165101_c
   L-leucine + 2 a reduced flavin + 2 O2 <-> CO2 + 2 an oxidized flavin + 3-Methylbutyraldehyde oxime + 3 H2O  (cytosol)

49707. MNXR165105_c
   isovaleronitrile + a reduced flavin + O2 <-> an oxidized flavin + 3-hydroxy-3-methylbutanenitrile + H2O  (cytosol)

49708. MNXR165107_c
   a reduced flavin + O2 + 3-methyl-2-butenenitrile <-> an oxidized flavin + (Z)-4-hydroxy-3-methylbut-2-enenitrile + H2O  (cytosol)

49709. MNXR165109_c
   isovaleronitrile + a reduced flavin + O2 <-> an oxidized flavin + (S)-4-hydroxy-3-methylbutanenitrile + H2O  (cytosol)

49710. MNXR165112_c
   a reduced flavin + O2 + (Z)-4-hydroxy-3-methylbut-2-enenitrile <-> an oxidized flavin + 4-hydroxy-3-(hydroxymethyl)-2-butenenitrile + H2O  (cytosol)

49711. MNXR165138_c
   a reduced flavin + O2 + N-geranyl-L-glutamate <-> an oxidized flavin + N-(8'-hydroxygeranyl)-L-glutamate + H2O  (cytosol)

49712. MNXR165139_c
   a reduced flavin + O2 + N-(8'-hydroxygeranyl)-L-glutamate <-> an oxidized flavin + N-(8'-oxogeranyl)-L-glutamate + 2 H2O  (cytosol)

49713. MNXR165140_c
   a reduced flavin + O2 + N-(8'-oxogeranyl)-L-glutamate <-> an oxidized flavin + N-(7'-carboxy-7'-demethylgeranyl)-L-glutamate + H2O  (cytosol)

49714. MNXR165143_c
   L-leucine + a reduced flavin + O2 <-> an oxidized flavin + N-hydroxy-L-leucine + H2O  (cytosol)

49715. MNXR165144_c
   a reduced flavin + O2 + N-hydroxy-L-leucine <-> an oxidized flavin + N,N-dihydroxy-L-leucine + H2O  (cytosol)

49716. MNXR165146_c
   a reduced flavin + O2 + 3-Methylbutyraldehyde oxime <-> an oxidized flavin + (R)-2-hydroxy-3-methybutanenitrile + 2 H2O  (cytosol)

49717. MNXR165147_c
   3 a reduced flavin + 3 O2 + 3-Methylbutyraldehyde oxime <-> 3 an oxidized flavin + 4-hydroxy-3-(hydroxymethyl)-2-butenenitrile + 5 H2O  (cytosol)

49718. MNXR165148_c
   a reduced flavin + O2 + 3-Methylbutyraldehyde oxime <-> an oxidized flavin + (S)-4-hydroxy-3-methylbutanenitrile + 2 H2O  (cytosol)

49719. MNXR165165_c
   a reduced flavin + 3beta-hydroxy-5beta-pregnane-20-one + O2 <-> an oxidized flavin + 5beta-pregnane-3beta,14beta-diol-20-one + H2O  (cytosol)

49720. MNXR165166_c
   a reduced flavin + O2 + 5beta-pregnane-3beta,14beta-diol-20-one <-> an oxidized flavin + 3beta,14beta,21-trihydroxy-5beta-pregnane-20-one + H2O  (cytosol)

49721. MNXR165171_c
   digitoxin + a reduced flavin + O2 <-> digoxin + an oxidized flavin + H2O  (cytosol)

49722. MNXR165172_c
   digitoxigenin + a reduced flavin + O2 <-> gitoxigenin + an oxidized flavin + H2O  (cytosol)

49723. MNXR165193_c
   H(+) + UDP + gitoxigenin 3-O-beta-D-quinovoside <-> UDP-alpha-D-quinovose + gitoxigenin  (cytosol)

49724. MNXR123011_c
   H(+) + UDP + (digitoxigenin-3beta-yl)-beta-D-quinovoside <-> UDP-alpha-D-quinovose + digitoxigenin  (cytosol)

49725. MNXR123009_c
   H(+) + UDP + digiproside <-> UDP-alpha-D-fucopyranose + digitoxigenin  (cytosol)

49726. MNXR177593_c
   H(+) + UDP + digiproside <-> UDP-alpha-D-fucopyranose + digitoxigenin  (cytosol)

49727. MNXR177595_c
   H(+) + UDP + (digitoxigenin-3beta-yl)-beta-D-quinovoside <-> UDP-alpha-D-fucopyranose + digitoxigenin  (cytosol)

49728. MNXR181027_c
   H(+) + UTP + L-fuculose 1-phosphate <-> diphosphate + UDP-alpha-D-fucopyranose  (cytosol)

49729. MNXR165168_c
   digitoxigenin + H2O <-> (20,21)-dihydro-20-hydroxydigitoxigenin  (cytosol)

49730. MNXR165184_c
   H(+) + UDP + evatromonoside <-> digitoxigenin + UDP-alpha-D-digitoxose  (cytosol)

49731. MNXR189333_c
   digiproside + H2O <-> D-fucose + digitoxigenin  (cytosol)

49732. MNXR189334_c
   digiproside + H2O <-> D-fucose + digitoxigenin  (cytosol)

49733. MNXR165176_c
   H(+) + UDP + digitoxin <-> UDP-alpha-D-digitoxose + digitoxigenin didigitoxoside  (cytosol)

49734. MNXR165186_c
   H(+) + UDP + digitoxigenin didigitoxoside <-> UDP-alpha-D-digitoxose + evatromonoside  (cytosol)

49735. MNXR165181_c
   digitoxin + a reduced flavin + O2 <-> gitoxin + an oxidized flavin + H2O  (cytosol)

49736. MNXR165183_c
   a reduced flavin + O2 + purpurea glycoside A <-> an oxidized flavin + purpurea glycoside B + H2O  (cytosol)

49737. MNXR165317_c
   furostanol-26-alcohol + a reduced flavin + O2 <-> furostanol-26-aldehyde + an oxidized flavin + 2 H2O  (cytosol)

49738. MNXR165349_c
   luteolin + an oxidized flavin + H2O <-> a reduced flavin + O2 + apigenin  (cytosol)

49739. MNXR191322_c
   benzoate + a reduced flavin + O2 <-> an oxidized flavin + salicylate + H2O  (cytosol)

49740. MNXR191344_c
   geranylhydroquinone + a reduced flavin + O2 <-> 3''-hydroxygeranylhydroquinone + an oxidized flavin + H2O  (cytosol)

49741. MNXR191343_c
   geranylhydroquinone + [Reduced NADPH---hemoprotein reductase] + O2 <-> 3''-hydroxygeranylhydroquinone + [Oxidized NADPH---hemoprotein reductase] + H2O  (cytosol)

49742. MNXR191345_c
   H(+) + geranylhydroquinone + O2 + NADPH <-> 3''-hydroxygeranylhydroquinone + NADP(+) + H2O  (cytosol)

49743. MNXR173494_c
   10-deoxymethynolide + 6 CO2 + 5 NADP(+) + 6 CoA + 2 H2O <-> 11 H(+) + malonyl-CoA + 5 methylmalonyl-CoA + 5 NADPH  (cytosol)

49744. MNXR171903_c
   2 H(+) + acetyl-CoA + 3 malonyl-CoA <-> 3 CO2 + orsellinate + 4 CoA  (cytosol)

49745. MNXR106361_c
   H(+) + 2 orsellinate <-> orsellinate depside + H2O  (cytosol)

49746. MNXR107760_c
   CO2 + orcinol <-> H(+) + orsellinate  (cytosol)

49747. MNXR171913_c
   (2E,6E)-farnesyl diphosphate + orsellinate <-> diphosphate + ilicicolinate B  (cytosol)

49748. MNXR165122_c
   H2O2 + daurichromenate <-> O2 + ilicicolinate B  (cytosol)

49749. MNXR171925_c
   3 H(+) + acetyl-CoA + 3 malonyl-CoA <-> 3 CO2 + tetraacetate lactone + 4 CoA  (cytosol)

49750. MNXR171926_c
   3 H(+) + acetyl-CoA + 3 malonyl-CoA <-> 4 CO2 + orcinol + 4 CoA  (cytosol)

49751. MNXR171927_c
   3 H(+) + acetyl-CoA + 3 malonyl-CoA <-> 3 CO2 + 2-acetylphloroglucinol + 4 CoA  (cytosol)

49752. MNXR169171_c
   H(+) + 2,4-diacetylphloroglucinol + 1,3,5-trihydroxybenzene <-> 2 2-acetylphloroglucinol  (cytosol)

49753. MNXR172293_c
   4-Hydroxycoumarin + CO2 + 2 CoA <-> 2-Hydroxybenzoyl-CoA + malonyl-CoA  (cytosol)

49754. MNXR195308_c
   2-Hydroxybenzoyl-CoA + H2O <-> CoA + salicylate  (cytosol)

49755. MNXR129897_c
   3 H(+) + salicylate + phosphate <-> 2-phosphonooxybenzoic acid + H2O  (cytosol)

49756. MNXR136876_c
   H(+) + ethanol + salicylate <-> Ethyl salicylate + H2O  (cytosol)

49757. MNXR151863_c
   (2E)-2-hydroxypenta-2,4-dienoate + salicylate <-> 2-hydroxy-6-(2-hydroxyphenyl)-6-oxo-cis,cis-hexa-2,4-dienoate + H2O  (cytosol)

49758. MNXR168175_c
   salicylate + 2-oxopent-4-enoate <-> 2-hydroxy-6-(2-hydroxyphenyl)-6-oxo-cis,cis-hexa-2,4-dienoate + H2O  (cytosol)

49759. MNXR171232_c
   salicylaldehyde + O2 + H2O <-> H(+) + salicylate + H2O2  (cytosol)

49760. MNXR172056_c
   diphosphate + Salicyl-CoA + AMP <-> ATP + CoA + salicylate  (cytosol)

49761. MNXR175771_c
   salicylate + O2 <-> 2,5-dihydroxybenzoate + H2O  (cytosol)

49762. MNXR175693_c
   3-hydroxybenzoyl-CoA + O2 <-> CoA + 2,5-dihydroxybenzoate  (cytosol)

49763. MNXR178410_c
   MONOMER-58 <-> PD00364 + salicylate  (cytosol)

49764. MNXR179426_c
   2-hydroxybenzoyl-CoA <-> CoA + salicylate  (cytosol)

49765. MNXR182502_c
   salicylaldehyde + NADP(+) + H2O <-> 2 H(+) + salicylate + NADPH  (cytosol)

49766. MNXR184338_c
   diphosphate + 2-hydroxybenzoyl-CoA + AMP <-> ATP + CoA + salicylate  (cytosol)

49767. MNXR184618_c
   diphosphate + AMP <-> a [PchE non-ribosomal peptide synthase] + ATP + salicylate  (cytosol)

49768. MNXR184015_c
   diphosphate + AMP <-> a [PchE non-ribosomal peptide synthase] + ATP + L-cysteine  (cytosol)

49769. MNXR186886_c
   a [PchE non-ribosomal peptide synthase] + L-cysteinyl-5'-AMP <-> AMP  (cytosol)

49770. MNXR186958_c
   Salicyl-PchE + CPD-12087 <-> a [PchE non-ribosomal peptide synthase]  (cytosol)

49771. MNXR187318_c
   a [PchE non-ribosomal peptide synthase] + 2-hydroxybenzoyl-5'-AMP <-> AMP  (cytosol)

49772. MNXR164342_c
   an L-cysteinyl-[PchF non-ribosomal peptide synthase] + diphosphate + AMP <-> ATP + L-cysteine + a [PchF non-ribosomal peptide synthase protein]  (cytosol)

49773. MNXR165241_c
   L-cysteine + a tRNAPro <-> an L-cysteinyl-[tRNAPro] + H2O  (cytosol)

49774. MNXR166403_c
   L-cysteinyl-tRNA(Pro) + H2O <-> tRNA(Pro) + L-cysteine  (cytosol)

49775. MNXR168426_c
   [sulfur carrier]-SH + L-alanine <-> [sulfur carrier]-H + L-cysteine  (cytosol)

49776. MNXR169274_c
   [CysO sulfur-carrier protein]-Gly-NH-CH2-C(O)-S-L-Cys + H2O <-> [CysO sulfur-carrier protein]-C-terminal Gly-Gly + L-cysteine  (cytosol)

49777. MNXR170160_c
   a prenal + H2O2 + L-cysteine <-> an S-prenyl-L-cysteine + O2 + H2O  (cytosol)

49778. MNXR171950_c
   fumarate + L-cysteine <-> S-(2-succino)-L-cysteine  (cytosol)

49779. MNXR171655_c
   acetyl-CoA + S-(2-succino)-L-cysteine <-> H(+) + CoA + N-acetyl-S-(2-succino)-L-cysteine  (cytosol)

49780. MNXR172804_c
   GlcN-Ins + ATP + L-cysteine <-> diphosphate + AMP + 1D-myo-inositol 2-(L-cysteinylamino)-2-deoxy-alpha-D-glucopyranoside  (cytosol)

49781. MNXR189740_c
   acetyl-CoA + 1D-myo-inositol 2-(L-cysteinylamino)-2-deoxy-alpha-D-glucopyranoside <-> H(+) + mycothiol + CoA  (cytosol)

49782. MNXR186370_c
   S-mycothiol-L-cysteine residue + mycothiol <-> an [L-cysteine desulfurase] + mycothione  (cytosol)

49783. MNXR185906_c
   (2R,3E)-phycocyanobilin + an [L-cysteine desulfurase] <-> Alpha-Allophycocyanins-PCB84  (cytosol)

49784. MNXR185952_c
   S-ubi-N-term-specific-UCP-E2-L-cysteine + N-Terminal amino acid <-> an [L-cysteine desulfurase] + N-terminal-ubiquitinyl-proteins  (cytosol)

49785. MNXR185954_c
   2-oxo-3-sulfanylpropanoate + an [L-cysteine desulfurase] <-> C15812 + pyruvate  (cytosol)

49786. MNXR186202_c
   C15812 + a [TusE sulfur carrier protein]-L-cysteine <-> a [TusE sulfur carrier protein]-S-sulfanylcysteine + an [L-cysteine desulfurase]  (cytosol)

49787. MNXR164045_c
   a [TusD]-L-cysteine + a [TusE sulfur carrier protein]-S-sulfanylcysteine <-> a [TusD sulfur-carrier protein]-S-sulfanyl-L-cysteine + a [TusE sulfur carrier protein]-L-cysteine  (cytosol)

49788. MNXR164046_c
   a [TusD]-L-cysteine + a [TusA sulfur-carrier protein]-S-sulfanyl-L-cysteine <-> a [TusD sulfur-carrier protein]-S-sulfanyl-L-cysteine + a [TusA]-L-cysteine  (cytosol)

49789. MNXR164044_c
   an [L-cysteine desulfurase]-S-sulfanyl-L-cysteine + a [TusA]-L-cysteine <-> an [L-cysteine desulfurase]-L-cysteine + a [TusA sulfur-carrier protein]-S-sulfanyl-L-cysteine  (cytosol)

49790. MNXR164071_c
   a [TtuD protein]-L-cysteine + an [L-cysteine desulfurase]-S-sulfanyl-L-cysteine <-> a [TtuD protein]-S-sulfanyl-L-cysteine + an [L-cysteine desulfurase]-L-cysteine  (cytosol)

49791. MNXR193225_c
   a [bis(guanylyl molybdopterin) cofactor chaperone]-S-sulfanyl-L-cysteine + an [L-cysteine desulfurase]-L-cysteine <-> a [bis(guanylyl molybdopterin) cofactor chaperone]-L-cysteine + an [L-cysteine desulfurase]-S-sulfanyl-L-cysteine  (cytosol)

49792. MNXR193212_c
   sulfo-bis(guanylyl molybdopterin) cofactor + a [bis(guanylyl molybdopterin) cofactor chaperone]-L-cysteine + Acceptor + H2O <-> a [bis(guanylyl molybdopterin) cofactor chaperone]-bis(guanylyl molybdopterin) cofactor + a [bis(guanylyl molybdopterin) cofactor chaperone]-S-sulfanyl-L-cysteine + a reduced unknown two electron carrier  (cytosol)

49793. MNXR193222_c
   bis(guanylyl molybdopterin) cofactor + a bis(guanylyl molybdopterin) cofactor chaperone <-> a [bis(guanylyl molybdopterin) cofactor chaperone]-bis(guanylyl molybdopterin) cofactor  (cytosol)

49794. MNXR193226_c
   L-alanine + a [bis(guanylyl molybdopterin) cofactor chaperone]-S-sulfanyl-L-cysteine <-> a [bis(guanylyl molybdopterin) cofactor chaperone]-L-cysteine + L-cysteine  (cytosol)

49795. MNXR172805_c
   Enzyme-cysadenylate-PPi complex <-> MshC + ATP + L-cysteine  (cytosol)

49796. MNXR176714_c
   (E)-(indol-3-yl)acetaldehyde oxime + O2 + L-cysteine + 2 NADPH <-> 2 NADP(+) + (E)-1-(L-cystein-S-yl)-N-hydroxy-2-(1H-indol-3-yl)ethan-1-imine + 2 H2O  (cytosol)

49797. MNXR173495_c
   10-deoxymethynolide + 6 CO2 + 5 NADP(+) + 6 CoA + 2 H2O <-> 11 H(+) + malonyl-CoA + 5 NADPH + 5 (R)-methylmalonyl-CoA  (cytosol)

49798. MNXR172473_c
   Malonyl-[peptidyl-carrier protein] + CoA <-> [Peptidyl-carrier protein] + malonyl-CoA  (cytosol)